Metabolic pathways - Bos taurus (cow) (part 11 of 15)
KEGG pathway bta01100
Organism: Bos taurus (cow) (Eukaryotes > Animals > Mammals > Artiodactyla)
The steps and any description are KEGG's general ones. This genome's genes are matched to them by orthology.

Further reactions
* Androstenediol <=> Dehydroepiandrosterone. Androstenediol + NADP+ <=> Dehydroepiandrosterone + NADPH + H+ (R03407, EC 1.1.1.51). Catalysed by aldo-keto reductase family 1 member C3: 20ALPHA-HSD, 112441538, 112449293, 132342088, 132342107, AKR1C4, 506594, 527068, 538060, AKR1C3, 782884.
* Estradiol-17beta <=> Estriol. Estradiol-17beta + H+ + Oxygen + NADPH <=> Estriol + NADP+ + H2O (R03089, EC 1.14.14.1). Catalysed by cytochrome P450 family 1 subfamily A1: CYP1A1.
* Estriol <=> 16alpha-Hydroxyestrone. Estriol + NAD+ <=> 16alpha-Hydroxyestrone + NADH + H+ (R04681, EC 1.1.1.62). Catalysed by 17beta-estradiol 17-dehydrogenase: HSD17B1; 17beta-estradiol 17-dehydrogenase / very-long-chain 3-oxoacyl-CoA reductase: 508455, HSD17B12; 17beta-estradiol 17-dehydrogenase / 3alpha(17beta)-hydroxysteroid dehydrogenase (NAD+): HSD17B2; 17beta-estradiol 17-dehydrogenase / all-trans-retinol dehydrogenase (NAD+) / 3alpha(17beta)-hydroxysteroid dehydrogenase (NAD+): HSD17B6; 17beta-estradiol 17-dehydrogenase / 3alpha(17beta)-hydroxysteroid dehydrogenase (NAD+) / 3-oxoacyl-[acyl-carrier protein] reductase alpha subunit: HSD17B8; 17beta-estradiol 17-dehydrogenase / 3beta-hydroxysteroid 3-dehydrogenase: HSD17B7.
* Estriol <=> 16alpha-Hydroxyestrone. Estriol + NADP+ <=> 16alpha-Hydroxyestrone + NADPH + H+ (R04682, EC 1.1.1.62). Catalysed by 17beta-estradiol 17-dehydrogenase: HSD17B1; 17beta-estradiol 17-dehydrogenase / very-long-chain 3-oxoacyl-CoA reductase: 508455, HSD17B12; 17beta-estradiol 17-dehydrogenase / 3alpha(17beta)-hydroxysteroid dehydrogenase (NAD+): HSD17B2; 17beta-estradiol 17-dehydrogenase / all-trans-retinol dehydrogenase (NAD+) / 3alpha(17beta)-hydroxysteroid dehydrogenase (NAD+): HSD17B6; 17beta-estradiol 17-dehydrogenase / 3alpha(17beta)-hydroxysteroid dehydrogenase (NAD+) / 3-oxoacyl-[acyl-carrier protein] reductase alpha subunit: HSD17B8; 17beta-estradiol 17-dehydrogenase / 3beta-hydroxysteroid 3-dehydrogenase: HSD17B7.
* Estrone <=> Estradiol-17beta. Estradiol-17beta + NADP+ <=> Estrone + NADPH + H+ (R02353, EC 1.1.1.51, 1.1.1.62). Catalysed by 17beta-estradiol 17-dehydrogenase: HSD17B1; aldo-keto reductase family 1 member C3: 20ALPHA-HSD, 112441538, 112449293, 132342088, 132342107, AKR1C4, 506594, 527068, 538060, AKR1C3, 782884; 17beta-estradiol 17-dehydrogenase / very-long-chain 3-oxoacyl-CoA reductase: 508455, HSD17B12; 17beta-estradiol 17-dehydrogenase / 3alpha(17beta)-hydroxysteroid dehydrogenase (NAD+): HSD17B2; 17beta-estradiol 17-dehydrogenase / all-trans-retinol dehydrogenase (NAD+) / 3alpha(17beta)-hydroxysteroid dehydrogenase (NAD+): HSD17B6; 17beta-estradiol 17-dehydrogenase / 3alpha(17beta)-hydroxysteroid dehydrogenase (NAD+) / 3-oxoacyl-[acyl-carrier protein] reductase alpha subunit: HSD17B8; 17beta-estradiol 17-dehydrogenase / 3beta-hydroxysteroid 3-dehydrogenase: HSD17B7.
* Estrone <=> 16alpha-Hydroxyestrone. Estrone + H+ + Oxygen + NADPH <=> 16alpha-Hydroxyestrone + NADP+ + H2O (R02356, EC 1.14.14.1). Catalysed by cytochrome P450 family 3 subfamily A: CYP3A28, CYP3A74, CYP3A24, CYP3A76.
* Thymidine <=> dTMP. ATP + Thymidine <=> ADP + dTMP (R01567, EC 2.7.1.21). Catalysed by thymidine kinase: TK1 (504652), TK2 (615457).
* dTMP <=> dTDP. dTDP + H2O <=> dTMP + Orthophosphate (R02092, EC 3.6.1.5). Catalysed by apyrase: ENTPD1, ENTPD3, ENTPD8.
* dTDP <=> dTTP. dTTP + H2O <=> dTDP + Orthophosphate (R02095, EC 3.6.1.5). Catalysed by apyrase: ENTPD1, ENTPD3, ENTPD8.
* dTTP <=> dTMP. dTTP + H2O <=> dTMP + Diphosphate (R11323, EC 3.6.1.9, 3.6.1.-). Catalysed by ectonucleotide pyrophosphatase/phosphodiesterase family member 1/3: ENPP3, ENPP1; putative bifunctional nucleoside triphosphate pyrophosphatase / methyltransferase: 132344461, ASMTL.
* Thymidine <=> dTMP. dTMP + H2O <=> Thymidine + Orthophosphate (R01569, EC 3.1.3.5, 3.1.3.89). Catalysed by 5'-nucleotidase: NT5C2, NT5C1A, NT5DC4, NT5C1B, NT5C, NT5M; 5'-deoxynucleotidase: HDDC2; 5'-nucleotidase: NT5E.
* iGb3-Cer + UDP-N-acetyl-D-galactosamine <=> iGb4-Cer. UDP-N-acetyl-D-galactosamine + iGb3-Cer <=> UDP + iGb4-Cer (R11321, EC 2.4.1.79). Catalysed by galactosylgalactosylglucosylceramide beta-D-acetylgalactosaminyltransferase: B3GALNT1.
* iGb4-Cer + UDP-N-acetyl-D-galactosamine <=> (Gal)2 (GalNAc)2 (Glc)1 (Cer)1. UDP-N-acetyl-D-galactosamine + iGb4-Cer <=> UDP + G02977 (R11322, EC 2.4.1.88). Catalysed by globoside alpha-N-acetylgalactosaminyltransferase: GBGT1 (618517).
* Thomsen-Friedenreich antigen <=> Sialyl T antigen. CMP-N-acetylneuraminate + Thomsen-Friedenreich antigen <=> CMP + Sialyl T antigen (R05913, EC 2.4.3.4). Catalysed by beta-galactoside alpha-2,3-sialyltransferase (sialyltransferase 4A): ST3GAL1 (282351); beta-galactoside alpha-2,3-sialyltransferase (sialyltransferase 4B): ST3GAL2 (444879).
* Sialyl T antigen <=> (Gal)1 (GalNAc)1 (Neu5Ac)2 (Ser/Thr)1. CMP-N-acetylneuraminate + Sialyl T antigen <=> CMP + G00027 (R05914, EC 2.4.3.3, 2.4.3.7). Catalysed by N-acetylgalactosaminide alpha-2,6-sialyltransferase (sialyltransferase 7C): ST6GALNAC3 (782689); N-acetylgalactosaminide alpha-2,6-sialyltransferase (sialyltransferase 7D): ST6GALNAC4 (404124); alpha-N-acetylgalactosaminide alpha-2,6-sialyltransferase (sialyltransferase 7A): ST6GALNAC1 (618655); alpha-N-acetylgalactosaminide alpha-2,6-sialyltransferase (sialyltransferase 7B): ST6GALNAC2 (511690).
* (GalNAc)1 (GlcNAc)1 (Ser/Thr)1 <=> (Gal)1 (GalNAc)1 (GlcNAc)1 (Ser/Thr)1. UDP-D-galactose + G00031 <=> UDP + G00032 (R07628, EC 2.4.1.-). Catalysed by beta-1,4-galactosyltransferase 5: B4GALT5.
* Biotin <=> Biotinyl-5'-AMP. ATP + Biotin <=> Diphosphate + Biotinyl-5'-AMP (R01074, EC 6.3.4.10, 6.3.4.11, 6.3.4.15, 6.3.4.9). Catalysed by biotin---protein ligase: HLCS (534247).
* Biotinyl-5'-AMP <=> Holo-[carboxylase]. Biotinyl-5'-AMP + Apo-[carboxylase] <=> AMP + Holo-[carboxylase] (R05145, EC 6.3.4.10, 6.3.4.11, 6.3.4.15, 6.3.4.9). Catalysed by biotin---protein ligase: HLCS.
* HCO3- <=> CO2. HCO3- + H+ <=> CO2 + H2O (R10092, EC 4.2.1.1). Catalysed by carbonic anhydrase: 100847874, CA6 (280742), CA14 (509027), CA1 (510801), CA9 (511923), CA3 (513212), CA13 (513850), CA5B (514494), CA5A (515359), CA8 (515918), CA7 (520403), CA12 (614323), 784254; carbonic anhydrase 2: CA2 (280740); carbonic anhydrase 4: CA4 (280741).
* Starch <=> alpha-D-Glucose. Starch + H2O <=> D-Glucose + Starch (R01790, EC 3.2.1.3). Catalysed by maltase-glucoamylase: 100296901, MGAM.
* Starch <=> Dextrin. Starch <=> Dextrin + Maltose (R02112, EC 3.2.1.1). Catalysed by alpha-amylase: AMY2B (505049), 539383.
* Maltodextrin <=> Maltose. Maltodextrin + H2O <=> Maltose (R11262, EC 3.2.1.1). Catalysed by alpha-amylase: AMY2B, 539383.
* Maltose <=> D-Glucose. Maltose + H2O <=> 2 D-Glucose (R00028, EC 3.2.1.20). Catalysed by maltase-glucoamylase: 100296901, MGAM; lysosomal alpha-glucosidase: GAA; neutral alpha-glucosidase C: GANC.
* S-Adenosyl-L-homocysteine <=> S-Adenosyl-L-methionine. S-Adenosyl-L-methionine + Glycine <=> S-Adenosyl-L-homocysteine + Sarcosine (R00367, EC 2.1.1.20). Catalysed by glycine N-methyltransferase: 112443696, GNMT (538212).
* 6-Pyruvoyltetrahydropterin <=> 6-Lactoyl-5,6,7,8-tetrahydropterin. 6-Lactoyl-5,6,7,8-tetrahydropterin + NADP+ <=> 6-Pyruvoyltetrahydropterin + NADPH + H+ (R04285, EC 1.1.1.184, 1.1.1.21). Catalysed by aldehyde reductase: AKR1B1, AKR1B10, 616199; carbonyl reductase 1: 112441473, MGC127133 (510180), CBR1 (515946).
* 6-Lactoyl-5,6,7,8-tetrahydropterin <=> Tetrahydrobiopterin. Tetrahydrobiopterin + NADP+ <=> 6-Lactoyl-5,6,7,8-tetrahydropterin + NADPH + H+ (R01813, EC 1.1.1.153). Catalysed by sepiapterin reductase: SPR.
* Tetrahydrobiopterin <=> Dihydrobiopterin. Dihydrobiopterin + NADH + H+ <=> Tetrahydrobiopterin + NAD+ (R01793, EC 1.5.1.34). Catalysed by dihydropteridine reductase: QDPR (618084).
* 7,8-Dihydrobiopterin <=> Sepiapterin. 7,8-Dihydrobiopterin + NADP+ <=> Sepiapterin + NADPH + H+ (R02975, EC 1.1.1.153, 1.1.1.184). Catalysed by sepiapterin reductase: SPR; carbonyl reductase 1: 112441473, MGC127133, CBR1.
* Tetrahydrobiopterin <=> Dihydrobiopterin. Dihydrobiopterin + NADPH + H+ <=> Tetrahydrobiopterin + NADP+ (R01794, EC 1.5.1.34). Catalysed by dihydropteridine reductase: QDPR.
* Tetrahydrobiopterin <=> 4a-Hydroxytetrahydrobiopterin. L-Phenylalanine + Tetrahydrobiopterin + Oxygen <=> L-Tyrosine + 4a-Hydroxytetrahydrobiopterin (R07211, EC 1.14.16.1). Catalysed by phenylalanine-4-hydroxylase: PAH.
* 4a-Hydroxytetrahydrobiopterin <=> Dihydrobiopterin. 4a-Hydroxytetrahydrobiopterin <=> Dihydrobiopterin + H2O (R04734, EC 4.2.1.96). Catalysed by 4a-hydroxytetrahydrobiopterin dehydratase: PCBD2 (100297795), PCBD1 (530736).
* Tetrahydrobiopterin <=> 4a-Hydroxytetrahydrobiopterin. L-Tyrosine + Tetrahydrobiopterin + Oxygen <=> 3,4-Dihydroxy-L-phenylalanine + 4a-Hydroxytetrahydrobiopterin (R07212, EC 1.14.16.2). Catalysed by tyrosine 3-monooxygenase: TH.
* Tetrahydrobiopterin <=> 4a-Hydroxytetrahydrobiopterin. L-Tryptophan + Tetrahydrobiopterin + Oxygen <=> 5-Hydroxy-L-tryptophan + 4a-Hydroxytetrahydrobiopterin (R07213, EC 1.14.16.4). Catalysed by tryptophan 5-monooxygenase: TPH2, TPH1.
* Tetrahydrobiopterin <=> 6-(1'-Hydroxy-2'-oxopropyl)-tetrahydropterin. Tetrahydrobiopterin + NADP+ <=> 6-(1'-Hydroxy-2'-oxopropyl)-tetrahydropterin + NADPH + H+ (R11764, EC 1.1.1.21). Catalysed by aldehyde reductase: AKR1B1, AKR1B10, 616199.
* 6-(1'-Hydroxy-2'-oxopropyl)-tetrahydropterin <=> 6-Pyruvoyltetrahydropterin. 6-(1'-Hydroxy-2'-oxopropyl)-tetrahydropterin + NADP+ <=> 6-Pyruvoyltetrahydropterin + NADPH + H+ (R11763, EC 1.1.1.153, 1.1.1.213). Catalysed by sepiapterin reductase: SPR; aldo-keto reductase family 1 member C3: 20ALPHA-HSD, 112441538, 112449293, 132342088, 132342107, AKR1C4, 506594, 527068, 538060, AKR1C3, 782884.
* Tetrahydrobiopterin <=> 7,8-Dihydrobiopterin. Tetrahydrobiopterin + NADP+ <=> 7,8-Dihydrobiopterin + NADPH + H+ (R11765, EC 1.5.1.3). Catalysed by dihydrofolate reductase: DHFR.
* Naringenin <=> Naringenin 7-O-beta-D-glucoside. Naringenin 7-O-beta-D-glucoside + H2O <=> Naringenin + beta-D-Glucose (R13081, EC 3.2.1.21). Catalysed by beta-glucosidase: GBA3.
* N-Acetylneuraminate <=> N-Acetyl-D-mannosamine. N-Acetylneuraminate <=> N-Acetyl-D-mannosamine + Pyruvate (R01811, EC 4.1.3.3). Catalysed by N-acetylneuraminate lyase: NPL (507597).
* Tyramine <=> 4-Hydroxyphenylacetaldehyde. Tyramine + H2O + Oxygen <=> 4-Hydroxyphenylacetaldehyde + Ammonia + Hydrogen peroxide (R02382, EC 1.4.3.21, 1.4.3.4). Catalysed by monoamine oxidase: MAOA, MAOB; primary-amine oxidase: 100138645, AOC2, AOC3, SAO.
* Very-long-chain acyl-CoA <=> Very-long-chain trans-2,3-dehydroacyl-CoA. Very-long-chain acyl-CoA + NADP+ <=> Very-long-chain trans-2,3-dehydroacyl-CoA + NADPH + H+ (R10828, EC 1.3.1.93). Catalysed by very-long-chain enoyl-CoA reductase: TECR (614105).
* 1,3-Diaminopropane <=> 3-Aminopropanal. 1,3-Diaminopropane + Oxygen + H2O <=> 3-Aminopropanal + Ammonia + Hydrogen peroxide (R03139, EC 1.4.3.21). Catalysed by primary-amine oxidase: 100138645, AOC2, AOC3, SAO.
* (S)-4-Hydroxymandelonitrile <=> Dhurrin. Dhurrin + H2O <=> (S)-4-Hydroxymandelonitrile + beta-D-Glucose (R10035, EC 3.2.1.21). Catalysed by beta-glucosidase: GBA3.
* Sphinganine <=> Sphinganine 1-phosphate. ATP + Sphinganine <=> ADP + Sphinganine 1-phosphate (R02976, EC 2.7.1.91). Catalysed by sphingosine kinase: SPHK2, SPHK1.
* Sphinganine 1-phosphate <=> Ethanolamine phosphate. Sphinganine 1-phosphate <=> Ethanolamine phosphate + Hexadecanal (R02464, EC 4.1.2.27). Catalysed by sphinganine-1-phosphate aldolase: SGPL1.
* Ethanolamine phosphate <=> Acetaldehyde. Ethanolamine phosphate + H2O <=> Acetaldehyde + Ammonia + Orthophosphate (R00748, EC 4.2.3.2). Catalysed by ethanolamine-phosphate phospho-lyase: ETNPPL (515186).
* Sphinganine <=> Dihydroceramide. Dihydroceramide + H2O <=> Fatty acid + Sphinganine (R06518, EC 3.5.1.23). Catalysed by dihydroceramidase: ACER3 (615110); acid ceramidase: ASAH1; neutral ceramidase: ASAH2.
* Sphinganine <=> Sphinganine 1-phosphate. Sphinganine 1-phosphate + H2O <=> Sphinganine + Orthophosphate (R06520, EC 3.1.3.4). Catalysed by phospholipid phosphatase: 101905992, PLPP2, PLPP1, PLPP3; sphingosine-1-phosphate phosphatase 1: SGPP1 (516881); sphingosine-1-phosphate phosphotase 2: SGPP2 (100337041).
* Phytosphingosine <=> Phytoceramide. Phytoceramide + H2O <=> Fatty acid + Phytosphingosine (R06528, EC 3.5.1.23). Catalysed by acid ceramidase: ASAH1; neutral ceramidase: ASAH2.
* N-Acylsphingosine <=> Ceramide 1-phosphate. ATP + N-Acylsphingosine <=> ADP + Ceramide 1-phosphate (R01495, EC 2.7.1.138). Catalysed by ceramide kinase: CERK (100336737).
* N-Acylsphingosine <=> Sphingosine. Acyl-CoA + Sphingosine <=> CoA + N-Acylsphingosine (R01496, EC 2.3.1.291, 2.3.1.297, 2.3.1.298, 2.3.1.299). Catalysed by sphingoid base N-stearoyltransferase: CERS1; sphingoid base N-palmitoyltransferase: CERS5, CERS6; very-long-chain ceramide synthase: CERS4, CERS2; very-long-chain ceramide synthase / ultra-long-chain ceramide synthase: CERS3.
* Sphingosine <=> Psychosine. UDP-alpha-D-galactose + Sphingosine <=> UDP + Psychosine (R01928, EC 2.4.1.47). Catalysed by ceramide galactosyltransferase: UGT8.
* Sphingosine <=> Sphingosine 1-phosphate. Sphingosine 1-phosphate + H2O <=> Sphingosine + Orthophosphate (R06521, EC 3.1.3.4). Catalysed by phospholipid phosphatase: 101905992, PLPP2, PLPP1, PLPP3; sphingosine-1-phosphate phosphatase 1: SGPP1; sphingosine-1-phosphate phosphotase 2: SGPP2.
* Sphingosine <=> Psychosine. Psychosine + H2O <=> D-Galactose + Sphingosine (R13179, EC 3.2.1.46). Catalysed by galactosylceramidase: GALC (533428).
* N-Acylsphingosine <=> Glucosylceramide. Glucosylceramide + H2O <=> D-Glucose + N-Acylsphingosine (R01498, EC 3.2.1.45). Catalysed by glucosylceramidase: GBA1 (537087); non-lysosomal glucosylceramidase: GBA2 (100139170).
* N-Acylsphingosine <=> Sphingomyelin. Sphingomyelin + H2O <=> N-Acylsphingosine + Choline phosphate (R02541, EC 3.1.4.12). Catalysed by sphingomyelin phosphodiesterase: SMPD1 (505097); sphingomyelin phosphodiesterase 2: SMPD2 (509018); sphingomyelin phosphodiesterase 3: SMPD3 (514201); sphingomyelin phosphodiesterase 4: SMPD4 (507207); ectonucleotide pyrophosphatase/phosphodiesterase family member 7: ENPP7 (505388), 521021.
* N-Acylsphingosine <=> Galactosylceramide. Galactosylceramide + H2O <=> D-Galactose + N-Acylsphingosine (R03617, EC 3.2.1.46). Catalysed by galactosylceramidase: GALC.
* Galactosylceramide <=> GM4. Galactosylceramide + N-Acetylneuraminate <=> GM4 + H2O (R04018, EC 3.2.1.18). Catalysed by sialidase-1: NEU1 (505554); sialidase-2/3/4: NEU3 (281349), NEU4 (528030), NEU2 (614542).
* Galactosylceramide <=> Sulfatide. Sulfatide + H2O <=> Galactosylceramide + Sulfate (R04856, EC 3.1.6.8). Catalysed by arylsulfatase A: ARSA (505514).
* N-Acylsphingosine <=> Ceramide 1-phosphate. Ceramide 1-phosphate + H2O <=> N-Acylsphingosine + Orthophosphate (R06522, EC 3.1.3.4). Catalysed by phospholipid phosphatase: 101905992, PLPP2, PLPP1, PLPP3; sphingosine-1-phosphate phosphatase 1: SGPP1; sphingosine-1-phosphate phosphotase 2: SGPP2.
* N-Acylsphingosine <=> Sphingomyelin. N-Acylsphingosine + Phosphatidylcholine <=> Sphingomyelin + 1,2-Diacyl-sn-glycerol (R08969, EC 2.7.8.27). Catalysed by sphingomyelin synthase / ceramide phosphoethanolamine synthase / phosphatidylethanolamine phospholipase C: SGMS2 (520954), SGMS1 (533538).
* S-(Hydroxymethyl)glutathione <=> S-Formylglutathione. S-(Hydroxymethyl)glutathione + NAD+ <=> S-Formylglutathione + NADH + H+ (R06983, EC 1.1.1.284). Catalysed by S-(hydroxymethyl)glutathione dehydrogenase / alcohol dehydrogenase: ADH5.
* S-Formylglutathione <=> Formate. S-Formylglutathione + H2O <=> Formate + Glutathione (R00527, EC 3.1.2.12). Catalysed by S-formylglutathione hydrolase: ESD (535653).
* (GlcNAc)2 (Man)5 (Asn)1 <=> (GlcNAc)3 (Man)5 (Asn)1. UDP-N-acetyl-D-glucosamine + G00012 <=> UDP + G00013 (R05983, EC 2.4.1.101). Catalysed by alpha-1,3-mannosyl-glycoprotein beta-1,2-N-acetylglucosaminyltransferase: MGAT1 (534248).
* (GalNAc)2 (GlcA)1 (S)2 <=> DWA-2. G12336 + H2O <=> DWA-2 + N-Acetylgalactosamine 4-sulfate (R07825, EC 3.2.1.35). Catalysed by hyaluronoglucosaminidase: HYAL2, SPAM1, 509761, HYAL1, HYAL4, HYAL6, HYAL3.
* Molybdoenzyme molybdenum cofactor <=> Thio-molybdenum cofactor. Molybdoenzyme molybdenum cofactor + L-Cysteine + Reduced acceptor + H+ <=> Thio-molybdenum cofactor + L-Alanine + H2O + Acceptor (R11583, EC 2.8.1.9). Catalysed by molybdenum cofactor sulfurtransferase: MOCOS (281226).
* Dopamine <=> 3,4-Dihydroxyphenylacetaldehyde. Dopamine + H2O + Oxygen <=> 3,4-Dihydroxyphenylacetaldehyde + Ammonia + Hydrogen peroxide (R04300, EC 1.4.3.21, 1.4.3.4). Catalysed by monoamine oxidase: MAOA, MAOB; primary-amine oxidase: 100138645, AOC2, AOC3, SAO.
* Dopamine <=> 3-Methoxytyramine. S-Adenosyl-L-methionine + Dopamine <=> S-Adenosyl-L-homocysteine + 3-Methoxytyramine (R04301, EC 2.1.1.6). Catalysed by catechol O-methyltransferase: TOMT (517795), COMT (618278).
* 3-Methoxytyramine <=> 3-Methoxy-4-hydroxyphenylacetaldehyde. 3-Methoxytyramine + H2O + Oxygen <=> 3-Methoxy-4-hydroxyphenylacetaldehyde + Hydrogen peroxide + Ammonia (R04890, EC 1.4.3.4). Catalysed by monoamine oxidase: MAOA, MAOB.
* 3-Methoxy-4-hydroxyphenylacetaldehyde <=> Homovanillate. 3-Methoxy-4-hydroxyphenylacetaldehyde + NAD+ + H2O <=> Homovanillate + NADH + H+ (R04888, EC 1.2.1.5). Catalysed by aldehyde dehydrogenase (NAD(P)+): ALDH3A1, 508879, ALDH3B1.
* Homovanillate <=> 3,4-Dihydroxyphenylacetate. S-Adenosyl-L-methionine + 3,4-Dihydroxyphenylacetate <=> S-Adenosyl-L-homocysteine + Homovanillate (R03304, EC 2.1.1.6). Catalysed by catechol O-methyltransferase: TOMT, COMT.
* 3-Methoxy-4-hydroxyphenylacetaldehyde <=> Homovanillate. 3-Methoxy-4-hydroxyphenylacetaldehyde + NADP+ + H2O <=> Homovanillate + NADPH + H+ (R04889, EC 1.2.1.5). Catalysed by aldehyde dehydrogenase (NAD(P)+): ALDH3A1, 508879, ALDH3B1.
* gamma-L-Glutamyl-L-cysteine <=> 5-Oxoproline + L-Cysteine (R02743, EC 4.3.2.9). Catalysed by gamma-glutamylcyclotransferase: GGCT (533374).
* 5-Oxoproline <=> L-Glutamate. ATP + 5-Oxoproline + 2 H2O <=> ADP + Orthophosphate + L-Glutamate (R00251, EC 3.5.2.9). Catalysed by 5-oxoprolinase (ATP-hydrolysing): OPLAH (408006).
* Propanoate <=> Propanoyl-CoA. ATP + Propanoate + CoA <=> AMP + Diphosphate + Propanoyl-CoA (R00925, EC 6.2.1.1, 6.2.1.17). Catalysed by acetyl-CoA synthetase: ACSS1, ACSS2; propionyl-CoA synthetase: ACSS3 (531552).
* D-Tagatose 6-phosphate <=> D-Tagatose 1,6-bisphosphate. D-Tagatose 6-phosphate + ATP <=> D-Tagatose 1,6-bisphosphate + ADP (R03236, EC 2.7.1.11). Catalysed by 6-phosphofructokinase 1: PFKM, PFKP, PFKL.
* D-Tagatose 6-phosphate <=> D-Tagatose 1,6-bisphosphate. CTP + D-Tagatose 6-phosphate <=> CDP + D-Tagatose 1,6-bisphosphate (R03237, EC 2.7.1.11). Catalysed by 6-phosphofructokinase 1: PFKM, PFKP, PFKL.
* D-Tagatose 6-phosphate <=> D-Tagatose 1,6-bisphosphate. UTP + D-Tagatose 6-phosphate <=> UDP + D-Tagatose 1,6-bisphosphate (R03238, EC 2.7.1.11). Catalysed by 6-phosphofructokinase 1: PFKM, PFKP, PFKL.
* D-Tagatose 6-phosphate <=> D-Tagatose 1,6-bisphosphate. ITP + D-Tagatose 6-phosphate <=> IDP + D-Tagatose 1,6-bisphosphate (R03239, EC 2.7.1.11). Catalysed by 6-phosphofructokinase 1: PFKM, PFKP, PFKL.
* D-myo-Inositol 1,4,5-trisphosphate <=> 1D-myo-Inositol 1,4-bisphosphate. D-myo-Inositol 1,4,5-trisphosphate + H2O <=> 1D-myo-Inositol 1,4-bisphosphate + Orthophosphate (R03394, EC 3.1.3.56). Catalysed by inositol polyphosphate 5-phosphatase INPP5A: INPP5A; inositol polyphosphate 5-phosphatase INPP5J/K: INPP5K, INPP5J.
* 1D-myo-Inositol 1,4-bisphosphate <=> myo-Inositol 4-phosphate. 1D-myo-Inositol 1,4-bisphosphate + H2O <=> myo-Inositol 4-phosphate + Orthophosphate (R03393, EC 3.1.3.57). Catalysed by inositol polyphosphate 1-phosphatase: INPP1.
* myo-Inositol 4-phosphate <=> myo-Inositol. myo-Inositol 4-phosphate + H2O <=> myo-Inositol + Orthophosphate (R01186, EC 3.1.3.25). Catalysed by myo-inositol-1(or 4)-monophosphatase: IMPA1, IMPA2.
* D-myo-Inositol 1,4,5-trisphosphate <=> 1D-myo-Inositol 1,3,4,5-tetrakisphosphate. 1D-myo-Inositol 1,3,4,5-tetrakisphosphate + H2O <=> D-myo-Inositol 1,4,5-trisphosphate + Orthophosphate (R03434, EC 3.1.3.62). Catalysed by multiple inositol-polyphosphate phosphatase / 2,3-bisphosphoglycerate 3-phosphatase: MINPP1.
* 1D-myo-Inositol 1,3,4,5-tetrakisphosphate <=> 1D-myo-Inositol 1,3,4-trisphosphate. ATP + 1D-myo-Inositol 1,3,4-trisphosphate <=> ADP + 1D-myo-Inositol 1,3,4,5-tetrakisphosphate (R03428, EC 2.7.1.159). Catalysed by inositol-1,3,4-trisphosphate 5/6-kinase / inositol-tetrakisphosphate 1-kinase: ITPK1.
* D-myo-Inositol 1,4,5-trisphosphate <=> 1D-myo-Inositol 1,4,5,6-tetrakisphosphate. ATP + D-myo-Inositol 1,4,5-trisphosphate <=> ADP + 1D-myo-Inositol 1,4,5,6-tetrakisphosphate (R05800, EC 2.7.1.151). Catalysed by inositol-polyphosphate multikinase: IPMK.
* 1D-myo-Inositol 1,4,5,6-tetrakisphosphate <=> 1D-myo-Inositol 1,3,4,5,6-pentakisphosphate. ATP + 1D-myo-Inositol 1,4,5,6-tetrakisphosphate <=> ADP + 1D-myo-Inositol 1,3,4,5,6-pentakisphosphate (R05801, EC 2.7.1.151). Catalysed by inositol-polyphosphate multikinase: IPMK.
* Putrescine <=> 4-Aminobutyraldehyde. Putrescine + Oxygen + H2O <=> 4-Aminobutyraldehyde + Ammonia + Hydrogen peroxide (R01151, EC 1.4.3.22). Catalysed by diamine oxidase: AOC1.
* 4-Aminobutyraldehyde <=> 4-Aminobutanoate. 4-Aminobutyraldehyde + NADP+ + H2O <=> 4-Aminobutanoate + NADPH + H+ (R01986, EC 1.2.1.3). Catalysed by aldehyde dehydrogenase (NAD+): ALDH1B1, ALDH2, ALDH3A2; aldehyde dehydrogenase family 9 member A1: ALDH9A1; aldehyde dehydrogenase family 7 member A1: ALDH7A1.
* 4-Aminobutyraldehyde <=> 4-Aminobutanoate. 4-Aminobutyraldehyde + NAD+ + H2O <=> 4-Aminobutanoate + NADH + H+ (R02549, EC 1.2.1.3). Catalysed by aldehyde dehydrogenase (NAD+): ALDH1B1, ALDH2, ALDH3A2; aldehyde dehydrogenase family 9 member A1: ALDH9A1; aldehyde dehydrogenase family 7 member A1: ALDH7A1.
* N-Methylputrescine <=> 1-Methylpyrrolinium. N-Methylputrescine + Oxygen + H+ <=> 1-Methylpyrrolinium + Hydrogen peroxide + Ammonia (R04027, EC 1.4.3.21). Catalysed by primary-amine oxidase: 100138645, AOC2, AOC3, SAO.
* Putrescine <=> N-Acetylputrescine. Acetyl-CoA + Putrescine <=> CoA + N-Acetylputrescine (R01154, EC 2.3.1.57). Catalysed by diamine N-acetyltransferase: SAT2 (359722), SAT1 (508861).
* Spermidine <=> Spermine. S-Adenosylmethioninamine + Spermidine <=> 5'-Methylthioadenosine + Spermine (R02869, EC 2.5.1.22). Catalysed by spermine synthase: 534520, SMS (615950).
* 5-Hydroxy-L-tryptophan <=> 5-Hydroxy-N-formylkynurenine. 5-Hydroxy-L-tryptophan + Oxygen <=> 5-Hydroxy-N-formylkynurenine (R02702, EC 1.13.11.52). Catalysed by indoleamine 2,3-dioxygenase: IDO1, IDO2.
* 5-Hydroxy-N-formylkynurenine <=> 5-Hydroxykynurenine. 5-Hydroxy-N-formylkynurenine + H2O <=> 5-Hydroxykynurenine + Formate (R04911, EC 3.5.1.9). Catalysed by arylformamidase: AFMID.
* L-Noradrenaline <=> 3,4-Dihydroxymandelaldehyde. L-Noradrenaline + H2O + Oxygen <=> 3,4-Dihydroxymandelaldehyde + Ammonia + Hydrogen peroxide (R02532, EC 1.4.3.4). Catalysed by monoamine oxidase: MAOA, MAOB.
* 3,4-Dihydroxymandelaldehyde <=> L-Adrenaline. L-Adrenaline + H2O + Oxygen <=> 3,4-Dihydroxymandelaldehyde + Methylamine + Hydrogen peroxide (R02919, EC 1.4.3.4). Catalysed by monoamine oxidase: MAOA, MAOB.
* L-Adrenaline <=> L-Metanephrine. S-Adenosyl-L-methionine + L-Adrenaline <=> S-Adenosyl-L-homocysteine + L-Metanephrine (R02920, EC 2.1.1.6). Catalysed by catechol O-methyltransferase: TOMT, COMT.
* L-Metanephrine <=> 3-Methoxy-4-hydroxyphenylglycolaldehyde. L-Metanephrine + H2O + Oxygen <=> 3-Methoxy-4-hydroxyphenylglycolaldehyde + Hydrogen peroxide + Methylamine (R04894, EC 1.4.3.4). Catalysed by monoamine oxidase: MAOA, MAOB.
* 3-Methoxy-4-hydroxyphenylglycolaldehyde <=> 3-Methoxy-4-hydroxymandelate. 3-Methoxy-4-hydroxyphenylglycolaldehyde + NAD+ + H2O <=> 3-Methoxy-4-hydroxymandelate + NADH + H+ (R04891, EC 1.2.1.5). Catalysed by aldehyde dehydrogenase (NAD(P)+): ALDH3A1, 508879, ALDH3B1.
* 3-Methoxy-4-hydroxyphenylglycolaldehyde <=> 3-Methoxy-4-hydroxymandelate. 3-Methoxy-4-hydroxyphenylglycolaldehyde + NADP+ + H2O <=> 3-Methoxy-4-hydroxymandelate + NADPH + H+ (R04892, EC 1.2.1.5). Catalysed by aldehyde dehydrogenase (NAD(P)+): ALDH3A1, 508879, ALDH3B1.
* 3,4-Dihydroxymandelaldehyde <=> 3,4-Dihydroxyphenylethyleneglycol. 3,4-Dihydroxyphenylethyleneglycol + NAD+ <=> 3,4-Dihydroxymandelaldehyde + NADH + H+ (R04880, EC 1.1.1.1). Catalysed by S-(hydroxymethyl)glutathione dehydrogenase / alcohol dehydrogenase: ADH5; alcohol dehydrogenase 1/7: ADH1C, ADH7; alcohol dehydrogenase 6: ADH6; alcohol dehydrogenase 4: ADH4.
* 3,4-Dihydroxyphenylethyleneglycol <=> 3-Methoxy-4-hydroxyphenylethyleneglycol. S-Adenosyl-L-methionine + 3,4-Dihydroxyphenylethyleneglycol <=> S-Adenosyl-L-homocysteine + 3-Methoxy-4-hydroxyphenylethyleneglycol (R04881, EC 2.1.1.6). Catalysed by catechol O-methyltransferase: TOMT, COMT.
* 3,4-Dihydroxymandelaldehyde <=> 3,4-Dihydroxymandelate. 3,4-Dihydroxymandelaldehyde + NAD+ + H2O <=> 3,4-Dihydroxymandelate + NADH + H+ (R04882, EC 1.2.1.5). Catalysed by aldehyde dehydrogenase (NAD(P)+): ALDH3A1, 508879, ALDH3B1.
* 3,4-Dihydroxymandelate <=> 3-Methoxy-4-hydroxymandelate. S-Adenosyl-L-methionine + 3,4-Dihydroxymandelate <=> S-Adenosyl-L-homocysteine + 3-Methoxy-4-hydroxymandelate (R04887, EC 2.1.1.6). Catalysed by catechol O-methyltransferase: TOMT, COMT.
* 3,4-Dihydroxymandelaldehyde <=> 3,4-Dihydroxymandelate. 3,4-Dihydroxymandelaldehyde + NADP+ + H2O <=> 3,4-Dihydroxymandelate + NADPH + H+ (R04883, EC 1.2.1.5). Catalysed by aldehyde dehydrogenase (NAD(P)+): ALDH3A1, 508879, ALDH3B1.
* L-Noradrenaline <=> L-Normetanephrine. S-Adenosyl-L-methionine + L-Noradrenaline <=> S-Adenosyl-L-homocysteine + L-Normetanephrine (R02534, EC 2.1.1.6). Catalysed by catechol O-methyltransferase: TOMT, COMT.
* L-Normetanephrine <=> 3-Methoxy-4-hydroxyphenylglycolaldehyde. L-Normetanephrine + H2O + Oxygen <=> 3-Methoxy-4-hydroxyphenylglycolaldehyde + Ammonia + Hydrogen peroxide (R04893, EC 1.4.3.4). Catalysed by monoamine oxidase: MAOA, MAOB.
* L-Glutamate 5-semialdehyde <=> L-Glutamate. L-Glutamate 5-semialdehyde + NAD+ + H2O <=> L-Glutamate + NADH + H+ (R00245, EC 1.2.1.88). Catalysed by 1-pyrroline-5-carboxylate dehydrogenase: ALDH4A1.
* 3'-Phosphoadenylyl sulfate <=> Adenylyl sulfate. 3'-Phosphoadenylyl sulfate + H2O <=> Adenylyl sulfate + Orthophosphate (R00508, EC 3.1.3.7). Catalysed by 3'(2'), 5'-bisphosphate nucleotidase: BPNT1 (521254); Golgi-resident PAP phosphatase: BPNT2 (532797).
* D-Galactose <=> Galactitol. D-Galactose + NADH + H+ <=> Galactitol + NAD+ (R01093, EC 1.1.1.21). Catalysed by aldehyde reductase: AKR1B1, AKR1B10, 616199.
* D-Galactose <=> Galactitol. D-Galactose + NADPH + H+ <=> Galactitol + NADP+ (R01095, EC 1.1.1.21). Catalysed by aldehyde reductase: AKR1B1, AKR1B10, 616199.
